Organism: Homo sapiens
Category: Metabolite Pathway / Metabolic

Summary
A triglyceride (TG, triacylglycerol, TAG, or triacylglyceride) is an ester derived from glycerol and three fatty acids. Triglycerides are the main constituents of body fat in humans and other animals, as well as vegetable fat. They are also present in the blood to enable the bidirectional transference of adipose fat and blood glucose from the liver, and are a major component of human skin oils. (Wikipedia) De novo biosynthesis of triglycerides is also known as the phosphatidic acid pathway, and it is mainly associated with the liver and adipose tissue. All membrane-localized enzymes are coloured dark green in the image. First, dihydroxyacetone phosphate (or glycerone phosphate) from glycolysis is used by the cytosolic enzyme glycerol-3-phosphate dehydrogenase [NAD(+)] to synthesize sn-glycerol 3-phosphate. Second, the mitochondrial outer membrane enzyme glycerol-3-phosphate acyltransferase esterifies an acyl-group to the sn-1 position of sn-glycerol 3-phosphate to form 1-acyl-sn-glycerol 3-phosphate (lysophosphatidic acid or LPA). The next three steps are localized to the endoplasmic reticulum membrane. The enzyme 1-acyl-sn-glycerol-3-phosphate acyltransferase converts LPA into phosphatidic acid (1,2-diacyl-sn-glycerol 3-phosphate) by esterifying an acyl-group to the sn-2 position of the glycerol backbone. Next, magnesium-dependent phosphatidate phosphatase catalyzes the conversion of phosphatidic acid into diacylglycerol. Last, the enzyme diacylglycerol O-acyltransferase synthesizes triacylglycerol from diacylglycerol and a fatty acyl-CoA.

Proteins
Glycerol-3-phosphate acyltransferase 1, mitochondrial (GPAM, Q9HCL2); Glycerol-3-phosphate dehydrogenase [NAD(+)], cytoplasmic (GPD1, P21695); 1-acyl-sn-glycerol-3-phosphate acyltransferase alpha (AGPAT1, Q99943); Diacylglycerol O-acyltransferase 1 (DGAT1, O75907); Phosphatidate phosphatase LPIN1 (LPIN1, Q14693)

Metabolites
Coenzyme A; DG(18:1(9Z)/22:0/0:0); Dihydroxyacetone phosphate; Docosadienoyl-CoA; Docosanoyl-CoA; Glycerol 3-phosphate; Hydrogen Ion; LPA(18:1(9Z)/0:0); NAD; NADH; Oleoyl-CoA; PA(18:1(9Z)/22:0); Phosphate; TG(18:1(9Z)/22:0/22:2(13Z,16Z)); Water

Steps
1. NADH + Dihydroxyacetone phosphate + Hydrogen Ion => NAD + Glycerol 3-phosphate; enzyme: Glycerol-3-phosphate dehydrogenase [NAD(+)], cytoplasmic (GPD1)
2. Oleoyl-CoA + Glycerol 3-phosphate => Coenzyme A + LPA(18:1(9Z)/0:0); enzyme: Glycerol-3-phosphate acyltransferase 1, mitochondrial (GPAM)
3. LPA(18:1(9Z)/0:0) + Docosanoyl-CoA => Coenzyme A + PA(18:1(9Z)/22:0); enzyme: 1-acyl-sn-glycerol-3-phosphate acyltransferase alpha (AGPAT1)
4. Water + PA(18:1(9Z)/22:0) => DG(18:1(9Z)/22:0/0:0) + Phosphate; enzyme: Phosphatidate phosphatase LPIN1 (LPIN1)
5. DG(18:1(9Z)/22:0/0:0) + Docosadienoyl-CoA => Coenzyme A + TG(18:1(9Z)/22:0/22:2(13Z,16Z)); enzyme: Diacylglycerol O-acyltransferase 1 (DGAT1)

Linked pathways
Glycolysis via Dihydroxyacetone phosphate

References
PMID 18238778, PMID 21873652, PMID 16214399, PMID 8944226, PMID 24549054, PMID 7772607, PMID 14702039, PMID 17974005

Pathway: De Novo Triacylglycerol Biosynthesis TG(18:1(9Z)/22:0/22:2(13Z,16Z)) (SMP0022220, PW023095)